AGORA2 Acinetobacter baumannii W7282: genome-scale metabolic model of Acinetobacter baumannii W7282 (version 2.01)
AGORA2 reconstructs the metabolism of human-associated microbes: drafts from KBase/ModelSEED refined with the DEMETER pipeline (Heinken et al. 2023, PMID 36658342).

The model has 1548 reactions, 1349 metabolites and 805 genes. Metabolites by compartment: cytosol 1067, extracellular space 141, periplasm 141.

Subsystems (reactions, genes):
- Transport, periplasmatic: 303, 0
- Glycerophospholipid metabolism: 182, 22
- Exchange/demand reaction: 155, 105
- Fatty acid synthesis: 131, 27
- Nucleotide interconversion: 56, 31
- Valine, leucine, and isoleucine metabolism: 36, 43
- Cell wall biosynthesis: 34, 19
- Lipopolysaccharide biosynthesis: 30, 10
- Arginine and proline metabolism: 26, 31
- Folate metabolism: 24, 21
- Glycolysis/gluconeogenesis: 23, 36
- Methionine and cysteine metabolism: 22, 25
- Citric acid cycle: 21, 23
- Glycine, serine, alanine, and threonine metabolism: 21, 28
- Ubiquinone and other terpenoid-quinone biosynthesis: 20, 8
- NAD metabolism: 19, 19
- Reactions with no subsystem: 19, 7
- Pyruvate metabolism: 18, 28
- Peptide metabolism: 18, 6
- Phenylalanine metabolism: 18, 26
- Histidine metabolism: 17, 22
- Pentose phosphate pathway: 16, 14
- Biotin metabolism: 15, 8
- Terpenoid backbone biosynthesis: 14, 8
- Glyoxylate and dicarboxylate metabolism: 14, 18
- Vitamin B12 metabolism: 13, 8
- Thiamine metabolism: 13, 14
- Vitamin B2 metabolism: 13, 13
- Butanoate metabolism: 12, 23
- Purine catabolism: 12, 11
- Benzoate degradation: 11, 18
- Tryptophan metabolism: 11, 22
- CoA synthesis: 11, 8
- Purine synthesis: 11, 10
- Alanine and aspartate metabolism: 11, 20
- Lysine metabolism: 10, 20
- Vitamin B6 metabolism: 10, 9
- Glutamate metabolism: 10, 12
- Aminosugar metabolism: 9, 10
- Pyrimidine synthesis: 9, 17
- Heme synthesis: 9, 8
- Tyrosine metabolism: 8, 14
- Propanoate metabolism: 8, 10
- Fatty acid oxidation: 8, 11
- Sulfur metabolism: 8, 12
- Pyrimidine catabolism: 8, 5
- Glutathione metabolism: 7, 11
- Urea cycle: 7, 9
- Drug metabolism: 6, 2
- Beta-alanine metabolism: 5, 11
- Unassigned: 5, 4
- Naphthalene degradation: 4, 2
- Others: 4, 8
- Pentose and glucuronate interconversions: 3, 6
- Tetrahydrobiopterin metabolism: 3, 3
- Cholesterol metabolism: 3, 2
- Fructose and mannose metabolism: 3, 4
- Nucleotide salvage pathway: 3, 2
- Inositol phosphate metabolism: 3, 1
- Nitrogen metabolism: 3, 2
- ROS detoxification: 3, 9
- Polycyclic aromatic hydrocarbon degradation: 2, 1
- Nucleotide sugar metabolism: 2, 0
- Galactose metabolism: 2, 3
- tRNA Charging: 2, 2
- Starch and sucrose metabolism: 2, 2
- Carbon fixation pathways in prokaryotes: 1, 6
- Aminobenzoate degradation: 1, 1
- Phosphonate and phosphinate metabolism: 1, 1
- Ascorbate and aldarate metabolism: 1, 1
- Miscellaneous: 1, 2
- Biosynthesis of siderophore group nonribosomal peptides: 1, 1
- Transport, extracellular: 1, 1
- Aminophosphonate metabolism: 1, 1
- Oxidative phosphorylation: 1, 1